A KEGG organism pathway
Organism: Mycobacterium tuberculosis variant bovis BCG Pasteur 1173P2 (Prokaryotes > Bacteria > Actinomycetota > Mycobacterium)
Derived from the reference map by orthology, which does not show that the pathway is active here.

Reaction sequence 1:
(1) L-Aspartate => Iminoaspartate. L-Aspartate + Oxygen <=> Iminoaspartate + Hydrogen peroxide (R00481, EC 1.4.3.16). Catalysed by L-aspartate oxidase: nadB (BCG_1633).
(2) Iminoaspartate => Quinolinate. Quinolinate + 2 H2O + Orthophosphate <=> Iminoaspartate + Glycerone phosphate (R04292, EC 2.5.1.72). Catalysed by quinolinate synthase: nadA (BCG_1632).
(3) Quinolinate => Nicotinate D-ribonucleotide. Nicotinate D-ribonucleotide + Diphosphate + CO2 <=> Quinolinate + 5-Phospho-alpha-D-ribose 1-diphosphate (R03348, EC 2.4.2.19). Catalysed by nicotinate-nucleotide pyrophosphorylase (carboxylating): nadC (BCG_1634).
(4) Nicotinate D-ribonucleotide <=> Deamino-NAD+. ATP + Nicotinate D-ribonucleotide <=> Diphosphate + Deamino-NAD+ (R03005, EC 2.7.7.1, 2.7.7.18). Catalysed by nicotinate-nucleotide adenylyltransferase: nadD (BCG_2437c); HTH-type transcriptional regulator, transcriptional repressor of NAD biosynthesis genes: nadR (BCG_0249c).
(5) Deamino-NAD+ => NAD+. ATP + Deamino-NAD+ + L-Glutamine + H2O <=> AMP + Diphosphate + NAD+ + L-Glutamate (R00257, EC 6.3.5.1). Catalysed by NAD+ synthase (glutamine-hydrolysing): nadE (BCG_2457c).

Further reactions:
  Succinate semialdehyde => Succinate. Succinate semialdehyde + NAD+ + H2O <=> Succinate + NADH + H+ (R00713, EC 1.2.1.16). Catalysed by succinate-semialdehyde dehydrogenase / glutarate-semialdehyde dehydrogenase: gabD1 (BCG_0271c), gabD2 (BCG_1770).
  Succinate semialdehyde => Succinate. Succinate semialdehyde + NADP+ + H2O <=> Succinate + NADPH + H+ (R00714, EC 1.2.1.16, 1.2.1.79). Catalysed by succinate-semialdehyde dehydrogenase / glutarate-semialdehyde dehydrogenase: gabD1, gabD2.
  Nicotinate D-ribonucleotide <=> Nicotinate. Nicotinate D-ribonucleotide + Diphosphate + ADP + Orthophosphate <=> Nicotinate + 5-Phospho-alpha-D-ribose 1-diphosphate + ATP + H2O + H+ (R01724, EC 6.3.4.21). Catalysed by nicotinate phosphoribosyltransferase: BCG_0618c, BCG_1392c.
  Nicotinate D-ribonucleoside <=> Nicotinate. Nicotinate D-ribonucleoside + Orthophosphate <=> Nicotinate + alpha-D-Ribose 1-phosphate + H+ (R02295, EC 2.4.2.1). Catalysed by purine-nucleoside phosphorylase: deoD (BCG_3372).
  Deamino-NAD+ => Nicotinate D-ribonucleotide. Deamino-NAD+ + H2O <=> AMP + Nicotinate D-ribonucleotide (R03004, EC 3.6.1.22, 3.6.1.9). Catalysed by NAD+ diphosphatase: nudC (BCG_3224c); nucleoside triphosphate diphosphatase: BCG_1078.
  Nicotinamide => Nicotinate. Nicotinamide + H2O <=> Nicotinate + Ammonia (R01268, EC 3.5.1.19). Catalysed by nicotinamidase/pyrazinamidase: pncA (BCG_2062c).
  NAD+ => Nicotinamide D-ribonucleotide. NAD+ + H2O <=> AMP + Nicotinamide D-ribonucleotide (R00103, EC 3.6.1.22, 3.6.1.9). Catalysed by NAD+ diphosphatase: nudC; nucleoside triphosphate diphosphatase: BCG_1078.
  Nicotinamide D-ribonucleotide <=> NAD+. ATP + Nicotinamide D-ribonucleotide <=> Diphosphate + NAD+ (R00137, EC 2.7.7.1, 2.7.7.18). Catalysed by nicotinate-nucleotide adenylyltransferase: nadD; HTH-type transcriptional regulator, transcriptional repressor of NAD biosynthesis genes: nadR.
  NAD+ => NADP+. ATP + NAD+ <=> ADP + NADP+ (R00104, EC 2.7.1.23). Catalysed by NAD+ kinase: ppnK (BCG_1733).
  NAD+ <=> NADP+. NADPH + NAD+ <=> NADP+ + NADH (R00112, EC 1.6.1.1). Catalysed by NAD(P) transhydrogenase: sthA (BCG_2726).
  NAD+ => Nicotinamide. NAD+ + Histone N6-acetyl-L-lysine + H2O <=> Nicotinamide + Histone-L-lysine + O-Acetyl-ADP-ribose + H+ (R10633, EC 2.3.1.286). Catalysed by NAD-dependent protein deacetylase/lipoamidase: BCG_1212c.
  NAD+ => Nicotinamide. NAD+ + Protein N6-acetyl-L-lysine + H2O <=> Nicotinamide + Protein lysine + O-Acetyl-ADP-ribose + H+ (R10634, EC 2.3.1.286). Catalysed by NAD-dependent protein deacetylase/lipoamidase: BCG_1212c.
  NAD+ <=> NADP+. NADPH + NAD+ + H+ <=> NADP+ + NADH + H+ (R13176, EC 7.1.1.1). Catalysed by proton-translocating NAD(P)+ transhydrogenase subunit alpha: pntAa (BCG_0191), pntAb (BCG_0192); proton-translocating NAD(P)+ transhydrogenase subunit beta: pntB (BCG_0193).
  Nicotinamide-beta-riboside <=> Nicotinamide. Nicotinamide-beta-riboside + Orthophosphate <=> Nicotinamide + alpha-D-Ribose 1-phosphate (R02294, EC 2.4.2.1). Catalysed by purine-nucleoside phosphorylase: deoD.
  Nicotinamide-beta-riboside => Nicotinamide D-ribonucleotide. ATP + Nicotinamide-beta-riboside <=> ADP + Nicotinamide D-ribonucleotide (R02324, EC 2.7.1.22). Catalysed by HTH-type transcriptional regulator, transcriptional repressor of NAD biosynthesis genes: nadR.

Compounds on the reference map, across all species:
NAD+; NADP+; Pyruvate; Succinate; L-Aspartate; Glycerone phosphate; Fumarate; Nicotinamide; Propanoate; Succinate semialdehyde; Nicotinate; 4-Aminobutanoate; Nicotinamide D-ribonucleotide; Nicotine; Deamino-NAD+; 2,3-Dimethylmaleate; 6-Hydroxynicotinate; (S)-6-Hydroxynicotine; 2,5-Dihydroxypyridine; Nicotinate D-ribonucleotide; 6-Hydroxypseudooxynicotine; Maleic acid; Maleamate; Methylitaconate; 1-Methylnicotinamide; 2-Methyleneglutarate; (R)-6-Hydroxynicotine; 2,6-Dihydroxypyridine; Nicotinamide-beta-riboside; 2,3,6-Trihydroxypyridine; (2R,3S)-2,3-Dimethylmalate; Quinolinate; 6-Oxo-1,4,5,6-tetrahydronicotinate; Nicotinurate; Iminoaspartate; Nicotinate D-ribonucleoside; N1-Methyl-2-pyridone-5-carboxamide; N1-Methyl-4-pyridone-5-carboxamide; 1-Methylpyrrolinium; 2,6-Dihydroxynicotinate; 2,6-Dihydroxypseudooxynicotine; 4-Methylaminobutyrate; 2,6-Dihydroxy-N-methylmyosmine; Blue pigment; 2-Formylglutarate; (R)-Nicotine; (S)-2-(Hydroxymethyl)glutarate; N-Formylmaleamic acid; 4-Oxo-1-(3-pyridyl)-1-butanone; 3-Succinoylpyridine; 6-Hydroxy-3-succinoylpyridine; Pseudooxynicotine; 3,3'-Bipyridine-2,2',5,5',6,6'-hexol; 5-(N-Methyl-4,5-dihydro-1H-pyrrol-2-yl)pyridin-2-ol; N-Methylmyosmine

The pathway described above: Nicotinate and nicotinamide metabolism - Mycobacterium tuberculosis variant bovis BCG Pasteur 1173P2
KEGG pathway mbb00760
Class: Metabolism > Metabolism of cofactors and vitamins

Modules complete in this genome:
  NAD biosynthesis, aspartate => quinolinate => NAD (M00115)

Related pathways:
  Citrate cycle (TCA cycle); Alanine, aspartate and glutamate metabolism; Tryptophan metabolism; Pyruvate metabolism; C5-Branched dibasic acid metabolism
